One subsystem of Reduced_model_CF_ZeLa_P4_Bio145 (LewisLabUCSD/iCHO3K), a genome-scale metabolic model of an organism or community that the file does not name: 22 reactions and 28 genes.

1. Aconitase (half-reaction A, Citrate hydro-lyase), EC 4.2.1.3
   citrate <=> h2o + cis-aconitate  (cytosol)
   Genes: Aco1

2. Aconitase (half-reaction B, Isocitrate hydro-lyase), EC 4.2.1.3
   isocitrate <=> h2o + cis-aconitate  (cytosol)
   Genes: Aco1

3. aconitase, EC 4.2.1.3
   citrate <=> isocitrate  (cytosol)
   Genes: Aco1

4. isocitrate dehydrogenase (NADP), EC 1.1.1.42
   NADP+ + isocitrate <=> H+ + NADPH + oxalatosuccinate(3-)  (cytosol)
   Genes: Idh1 or LOC100761102

5. oxalosuccinate carboxy-lyase, EC 1.1.1.42
   H+ + oxalatosuccinate(3-) <=> 2-oxoglutarate + co2  (cytosol)
   Genes: Idh1 or LOC100761102

6. isocitrate dehydrogenase (NADP)
   NADP+ + isocitrate => 2-oxoglutarate + co2 + NADPH  (cytosol)
   Genes: Idh1 or LOC100761102

7. fumarase, EC 4.2.1.2
   fumarate + h2o <=> (s)-malate(2-)  (cytosol)
   Genes: Fh

8. malate dehydrogenase, EC 1.1.1.299, 1.1.1.37
   NAD+ + (s)-malate(2-) <=> H+ + NADH + oxaloacetate  (cytosol)
   Genes: Mdh1b or Mdh1

9. Isocitrate dehydrogenase (NADP+), EC 1.1.1.42
   isocitrate + NADP+ => 2-oxoglutarate + co2 + NADPH  (peroxisome)
   Genes: Idh1 or LOC100761102

10. Succinate:Ubiquinone Oxidoreductase
   succinate + ubiquinone-10 => ubiquinol-10 + fumarate  (mitochondrion)
   Genes: Sdha and Sdhb and Sdhc and Sdhd

11. fumarase, mitochondrial, EC 4.2.1.2
   h2o + fumarate <=> (s)-malate(2-)  (mitochondrion)
   Genes: Fh

12. malate dehydrogenase, mitochondrial, EC 1.1.1.299, 1.1.1.37
   NAD+ + (s)-malate(2-) <=> H+ + oxaloacetate + NADH  (mitochondrion)
   Genes: Mdh2

13. citrate synthase, EC 2.3.3.1, 2.3.3.16, 2.3.3.3
   h2o + acetyl-coa + oxaloacetate => CoA + H+ + citrate  (mitochondrion)
   Genes: Cs

14. Aconitase (half-reaction A, Citrate hydro-lyase)
   citrate <=> h2o + cis-aconitate  (mitochondrion)
   Genes: Aco2

15. Aconitase (half-reaction B, Isocitrate hydro-lyase)
   isocitrate <=> h2o + cis-aconitate  (mitochondrion)
   Genes: Aco2

16. Aconitate hydratase, EC 4.2.1.3
   citrate <=> isocitrate  (mitochondrion)
   Genes: Aco2

17. Isocitrate dehydrogenase (NAD+), EC 1.1.1.286, 1.1.1.41
   NAD+ + isocitrate => 2-oxoglutarate + NADH + co2  (mitochondrion)
   Genes: (Idh3a and Idh3b and Idh3g) or LOC100772968

18. 2-oxoglutarate dehydrogenase, EC 1.2.1.52, 1.2.4.2, 1.8.1.4
   CoA + 2-oxoglutarate + NAD+ => NADH + co2 + succinyl-coa  (mitochondrion)
   Genes: (Dld or LOC113833384) and Dlst and (Ogdh or Ogdhl)

19. Succinate--CoA ligase (GDP-forming), EC 6.2.1.4
   CoA + succinate + gtp c10h12n5o14p3 <=> phosphate + succinyl-coa + gdp c10h12n5o11p2  (mitochondrion)
   Genes: Suclg1 and Suclg2

20. Succinate--CoA ligase (ADP-forming), EC 6.2.1.5
   CoA + succinate + atp c10h12n5o13p3 <=> adp c10h12n5o10p2 + phosphate + succinyl-coa  (mitochondrion)
   Genes: Suclg1 and Sucla2

21. Isocitrate dehydrogenase (NADP+)
   NADP+ + isocitrate <=> 2-oxoglutarate + co2 + NADPH  (mitochondrion)
   Genes: Idh2 or LOC100764431

22. L-Alanine:2-oxoglutarate aminotransferase Glutamate metabolism / Alanine and aspartate metabolism EC:2.6.1.2
   l-alanine + 2-oxoglutarate <=> pyruvate + l-glutamate(1-)  (mitochondrion)
   Genes: Gpt2

Subsystem: CITRIC ACID CYCLE